Butanoate metabolism in Vibrio cholerae serotype O1 (strain MJ-1236)
Subsystem of Path2Models BMID000000140745, a genome-scale metabolic model of Vibrio cholerae serotype O1 (strain MJ-1236). It holds 20 reactions and 30 genes.
The model assigns no subsystems; reactions are grouped by the KEGG pathway of their KEGG reaction, so a group may be only a fragment of its pathway. Arrows are two-way because the pipeline did not curate directions.

- H(+) + crotonoyl-CoA(4-) + FADH2 ⇌ H(+) + butanoyl-CoA + FAD in the intracellular. Butanoyl-CoA:oxygen 2-oxidoreductase (EC 1.3.3.6, 1.3.8.1, 1.3.8.7, 1.3.99.-, 1.3.99.2, 1.3.99.3), encoded by VCD_002109.
- H(+) + NADH(2-) + butanoyl-CoA ⇌ butanal + CoA + NAD(+) in the intracellular. butanal:NAD+ oxidoreductase (CoA-acylating) (EC 1.2.1.10, 1.2.1.57), encoded by VCD_002334.
- H(+) + NADH(2-) + acetoacetyl-CoA(4-) ⇌ (S)-3-hydroxybutanoyl-CoA(4-) + NAD(+) in the intracellular. (S)-3-Hydroxybutanoyl-CoA:NAD+ oxidoreductase (EC 1.1.1.157, 1.1.1.211, 1.1.1.35), encoded by VCD_001454 or VCD_003295.
- H2O + crotonoyl-CoA(4-) ⇌ (S)-3-hydroxybutanoyl-CoA(4-) in the intracellular. (S)-3-Hydroxybutanoyl-CoA hydro-lyase (EC 4.2.1.-, 4.2.1.116, 4.2.1.17, 4.2.1.55), encoded by VCD_001454 or VCD_003295.
- (R)-3-hydroxybutanoyl-CoA(4-) ⇌ (S)-3-hydroxybutanoyl-CoA(4-) in the intracellular. (S)-3-Hydroxybutanoyl-CoA 3-epimerase (EC 5.1.2.3), encoded by VCD_001454 or VCD_003295.
- H(+) + acetoacetyl-CoA(4-) + NADPH ⇌ (S)-3-hydroxybutanoyl-CoA(4-) + NADP(+) in the intracellular. (S)-3-Hydroxybutanoyl-CoA:NADP+ oxidoreductase (EC 1.1.1.157, 1.1.1.35), encoded by VCD_001454 or VCD_003295.
- 2 H(+) + succinate(2-) + NADPH ⇌ 4-oxobutanoate + H2O + NADP(+) in the intracellular. Succinate-semialdehyde:NADP+ oxidoreductase (EC 1.2.1.16, 1.2.1.79), encoded by VCD_002637.
- H(+) + acetoacetyl-CoA(4-) + NADPH ⇌ (R)-3-hydroxybutanoyl-CoA(4-) + NADP(+) in the intracellular. (R)-3-Hydroxybutanoyl-CoA:NADP+ oxidoreductase (EC 1.1.1.36), encoded by VCD_000634.
- CoA + poly(3-hydroxybutyrate) ⇌ (R)-3-hydroxybutanoyl-CoA(4-) in the intracellular. R04254 (EC 2.3.1.-), encoded by VCD_000637.
- 2 H(+) + NADH(2-) + succinate(2-) ⇌ 4-oxobutanoate + H2O + NAD(+) in the intracellular. Succinate-semialdehyde:NAD+ oxidoreductase (EC 1.2.1.16, 1.2.1.24), encoded by VCD_002637.
- H(+) + NADH(2-) + crotonoyl-CoA(4-) ⇌ butanoyl-CoA + NAD(+) in the intracellular. Butanoyl-CoA:(acceptor) 2,3-oxidoreductase (EC 1.3.1.44, 1.3.8.1, 1.3.99.2), encoded by VCD_002109.
- 4-oxobutanoate + L-glutamate ⇌ 4-aminobutanoate + 2-oxoglutarate in the intracellular. 4-aminobutanoate:2-oxoglutarate aminotransferase (EC 2.6.1.19), encoded by VCD_000714.
- H(+) + L-glutamate ⇌ CO(2) + 4-aminobutanoate in the intracellular. L-glutamate 1-carboxy-lyase (4-aminobutanoate-forming) (EC 4.1.1.15, 4.1.1.19), encoded by VCD_003193.
- 4-oxobutanoate + L-alanine zwitterion ⇌ 4-aminobutanoate + pyruvate in the intracellular. 4-aminobutyrate transaminase (pyruvate dependent) (EC 2.6.1.-, 2.6.1.96), encoded by VCD_000714.
- H(+) + 2 pyruvate ⇌ CO(2) + 2-acetyllactate in the intracellular. pyruvate:pyruvate acetaldehydetransferase (decarboxylating) (EC 2.2.1.6, 4.1.3.18), encoded by VCD_001498 or VCD_001499 or VCD_001873 or VCD_001874 or VCD_002786.
- H(+) + CO(2) + reduced ferredoxin + acetyl-CoA(4-) ⇌ CoA + oxidized ferredoxin + pyruvate in the intracellular. pyruvate:ferredoxin 2-oxidoreductase (CoA-acetylating) (EC 1.2.7.-, 1.2.7.1), encoded by VCD_001725 or VCD_001941 or VCD_001942 or VCD_001943 or VCD_002496 or VCD_000798.
- CoA + pyruvate ⇌ acetyl-CoA(4-) + formate in the intracellular. Acetyl-CoA:formate C-acetyltransferase (EC 1.97.1.4, 2.3.1.54), encoded by VCD_002496 or VCD_001725 or VCD_001941 or VCD_001942 or VCD_001943.
- CoA + acetoacetyl-CoA(4-) ⇌ 2 acetyl-CoA(4-) in the intracellular. Acetyl-CoA:acetyl-CoA C-acetyltransferase (EC 2.3.1.16, 2.3.1.9), encoded by VCD_000635.
- diphosphate(3-) + acetoacetyl-CoA(4-) + AMP ⇌ CoA + acetoacetate + ATP in the intracellular. Acetoacetate:CoA ligase (AMP-forming) (EC 6.2.1.16), encoded by VCD_000496.
- succinate(2-) + Ubiquinone ⇌ Ubiquinol + fumarate(2-) in the intracellular. Succinate:ubiquinone oxidoreductase (EC 1.3.5.1), encoded by VCD_001707 or VCD_001708 or VCD_001709 or VCD_001710 or VCD_002276 or VCD_002277 or VCD_002278 or VCD_002279.